Monoterpenoid biosynthesis in Listeria monocytogenes serotype 1/2a str. 98-2035
Subsystem of 1196178.3 (emmamglass/PATHGENN), a genome-scale metabolic model of Listeria monocytogenes serotype 1/2a str. 98-2035. It holds 3 reactions and 1 gene.
The model file names no subsystems; reactions are grouped by the subsystem or pathway that their identifiers have in BiGG, VMH, KEGG or MetaCyc, so a group may be only a fragment of its pathway.

reaction | equation | compartment | EC | gene rule | PMID
(-)-Limonene,NADPH:oxygen oxidoreductase (6-hydroxylating) | NADPH + O2 + H+ + Limonene → (-)-trans-Carveol + H2O + NADP | cytosol | 1.14.13.48 | ag:AAC25032 | -
Carveol Dehydrogenase | NADP + (-)-trans-Carveol ⇌ Carvol + NADPH + H+ | cytosol | 1.1.1.243 | ag:AAC25032 | -
(-)-Limonene,NADPH:oxygen oxidoreductase (7-hydroxylating) | NADPH + O2 + H+ + Limonene → Perillyl alcohol + H2O + NADP | cytosol | 1.14.13.49 | ag:AAC25032 | -